One subsystem of AGORA2 Enterococcus faecium E6012, a genome-scale metabolic model of Enterococcus faecium E6012, version 2.01: 4 reactions and 5 genes.

1. Alanyl Aminopeptidase (Cys-Gly), EC 3.4.11.1, 3.4.11.2, 3.4.11.23, 3.4.13.-, 3.4.13.18
   L-cysteinylglycine + H2O -> L-cysteine + Glycine  (cytosol)
   Genes: OMA_RS20260 or OMA_RS08245 or OMA_RS18615

2. Gamma-Glutamylcysteine Synthetase, EC 6.3.2.2
   ATP + L-cysteine + L-glutamate -> ADP + gamma-L-Glutamyl-L-cysteine + H+ + phosphate  (cytosol)
   Genes: OMA_RS15615

3. Glutathione Synthetase, EC 6.3.2.3
   ATP + gamma-L-Glutamyl-L-cysteine + Glycine -> ADP + Reduced glutathione + H+ + phosphate  (cytosol)
   Genes: OMA_RS15615

4. glutathione disulfide reductase, EC 1.8.1.7
   2 Reduced glutathione + NADP+ <-> Oxidized glutathione + H+ + NADPH  (cytosol)
   Genes: OMA_RS19560

Subsystem: Glutathione metabolism